valproate beta-oxidation in Diaphorobacter nitroreducens
Subsystem of Diaphorobacter-nitroreducens (paromita98/RECONSTRUCTION-OF-GENOME-SCALE-METABOLIC-MODEL), a genome-scale metabolic model of Diaphorobacter nitroreducens. It holds 66 reactions and 12 genes.

reaction | equation | compartment | EC | gene rule | PMID
Succinyl-CoA:acetyl-CoA C-acyltransferase | CoA + 3-Oxoadipyl-CoA → Acetyl-CoA + Succinyl-CoA | cytosol | 2.3.1.9, 2.3.1.16 | NZ_CP016278_1_1199735_1200904 or NZ_CP016278_1_824498_825670 | -
acetyl-CoA:propanoyl-CoA 2-C-acetyltransferase | Acetyl-CoA + Propionyl-CoA ⇌ CoA + 2-Methylacetoacetyl-CoA | cytosol | 2.3.1.9, 2.3.1.16 | NZ_CP016278_1_1199735_1200904 or NZ_CP016278_1_824498_825670 | -
butanoyl-CoA:acetyl-CoA C-butanoyltransferase | Acetyl-CoA + Butyryl-CoA ⇌ CoA + 3-Oxohexanoyl-CoA | cytosol | 2.3.1.9, 2.3.1.16 | NZ_CP016278_1_1199735_1200904 or NZ_CP016278_1_824498_825670 | -
(S)-Hydroxyhexanoyl-CoA:NAD+ oxidoreductase | NAD + (S)-Hydroxyhexanoyl-CoA ⇌ H+ + NADH + 3-Oxohexanoyl-CoA | cytosol | 1.1.1.35 | NZ_CP016278_1_3775333_3777411 or NZ_CP016278_1_683472_685577 | -
Octanoyl-CoA:acetyl-CoA C-acyltransferase | Acetyl-CoA + Octanoyl-CoA ⇌ CoA + 3-Oxodecanoyl-CoA | cytosol | 2.3.1.9, 2.3.1.16 | NZ_CP016278_1_1199735_1200904 or NZ_CP016278_1_824498_825670 | -
(S)-Hydroxydecanoyl-CoA:NAD+ oxidoreductase | NAD + (S)-Hydroxydecanoyl-CoA ⇌ H+ + NADH + 3-Oxodecanoyl-CoA | cytosol | 1.1.1.35 | NZ_CP016278_1_3775333_3777411 or NZ_CP016278_1_683472_685577 | -
myristoyl-CoA:acetylCoA C-myristoyltransferase | Acetyl-CoA + Myristoyl-CoA ⇌ CoA + 3-Oxopalmitoyl-CoA | cytosol | 2.3.1.9, 2.3.1.16 | NZ_CP016278_1_1199735_1200904 or NZ_CP016278_1_824498_825670 | -
(S)-3-Hydroxyhexadecanoyl-CoA:NAD+ oxidoreductase | NAD + (S)-3-Hydroxyhexadecanoyl-CoA ⇌ H+ + NADH + 3-Oxopalmitoyl-CoA | cytosol | 1.1.1.35 | NZ_CP016278_1_3775333_3777411 or NZ_CP016278_1_683472_685577 | -
Decanoyl-CoA:acetyl-CoA C-acyltransferase | Acetyl-CoA + Decanoyl-CoA ⇌ CoA + 3-Oxododecanoyl-CoA | cytosol | 2.3.1.9, 2.3.1.16 | NZ_CP016278_1_1199735_1200904 or NZ_CP016278_1_824498_825670 | -
(S)-3-Hydroxydodecanoyl-CoA:NAD+ oxidoreductase | NAD + (S)-3-Hydroxydodecanoyl-CoA ⇌ H+ + NADH + 3-Oxododecanoyl-CoA | cytosol | 1.1.1.35 | NZ_CP016278_1_3775333_3777411 or NZ_CP016278_1_683472_685577 | -
Hexanoyl-CoA:acetyl-CoA C-acyltransferase | Acetyl-CoA + Hexanoyl-CoA ⇌ CoA + 3-Oxooctanoyl-CoA | cytosol | 2.3.1.9, 2.3.1.16 | NZ_CP016278_1_1199735_1200904 or NZ_CP016278_1_824498_825670 | -
(S)-Hydroxyoctanoyl-CoA:NAD+ oxidoreductase | NAD + (S)-Hydroxyoctanoyl-CoA ⇌ H+ + NADH + 3-Oxooctanoyl-CoA | cytosol | 1.1.1.35 | NZ_CP016278_1_3775333_3777411 or NZ_CP016278_1_683472_685577 | -
rxn03796 | CoA + Benzoyl acetyl-CoA ⇌ H+ + Acetyl-CoA + Benzoyl-CoA | cytosol | 2.3.1.9, 2.3.1.16 | NZ_CP016278_1_1199735_1200904 or NZ_CP016278_1_824498_825670 | -
Acyl-CoA:acetyl-CoA C-acyltransferase | Acetyl-CoA + Acyl-CoA ⇌ CoA + 3-Oxoacyl-CoA | cytosol | 2.3.1.9, 2.3.1.16 | NZ_CP016278_1_1199735_1200904 or NZ_CP016278_1_824498_825670 | -
(3S)-3-Hydroxyacyl-CoA:NAD+ oxidoreductase | NAD + (S)-3-Hydroxyacyl-CoA ⇌ H+ + NADH + 3-Oxoacyl-CoA | cytosol | 1.1.1.35 | NZ_CP016278_1_3775333_3777411 or NZ_CP016278_1_683472_685577 | -
Lauroyl-CoA:acetyl-CoA C-acyltransferase | Acetyl-CoA + Lauroyl-CoA ⇌ CoA + 3-Oxotetradecanoyl-CoA | cytosol | 2.3.1.9, 2.3.1.16 | NZ_CP016278_1_1199735_1200904 or NZ_CP016278_1_824498_825670 | -
(S)-3-Hydroxytetradecanoyl-CoA:NAD+ oxidoreductase | H+ + NADH + 3-Oxotetradecanoyl-CoA → NAD + (S)-3-Hydroxytetradecanoyl-CoA | cytosol | 1.1.1.35 | NZ_CP016278_1_3775333_3777411 or NZ_CP016278_1_683472_685577 | -
(S)-3-Hydroxytetradecanoyl-CoA hydro-lyase | (S)-3-Hydroxytetradecanoyl-CoA ⇌ H2O + (2E)-Tetradecenoyl-CoA | cytosol | 4.2.1.17 | NZ_CP016278_1_3775399_3777378 or NZ_CP016278_1_683529_685577 | -
rxn07681 | Acetyl-CoA + OPC6-CoA ⇌ CoA + 3-Oxo-OPC8-CoA | cytosol | 2.3.1.9, 2.3.1.16 | NZ_CP016278_1_1199735_1200904 or NZ_CP016278_1_824498_825670 | -
rxn07680 | NAD + 3-Hydroxy-OPC8-CoA ⇌ H+ + NADH + 3-Oxo-OPC8-CoA | cytosol | 1.1.1.35 | NZ_CP016278_1_3775333_3777411 or NZ_CP016278_1_683472_685577 | -
rxn07685 | Acetyl-CoA + OPC4-CoA ⇌ CoA + 3-Oxo-OPC6-CoA | cytosol | 2.3.1.9, 2.3.1.16 | NZ_CP016278_1_1199735_1200904 or NZ_CP016278_1_824498_825670 | -
rxn07684 | NAD + 3-Hydroxy-OPC6-CoA ⇌ H+ + NADH + 3-Oxo-OPC6-CoA | cytosol | 1.1.1.35 | NZ_CP016278_1_3775333_3777411 or NZ_CP016278_1_683472_685577 | -
rxn07689 | Acetyl-CoA + (+)-7-Isojasmonic acid CoA ⇌ CoA + 3-Oxo-OPC4-CoA | cytosol | 2.3.1.9, 2.3.1.16 | NZ_CP016278_1_1199735_1200904 or NZ_CP016278_1_824498_825670 | -
rxn07688 | NAD + 3-Hydroxy-OPC4-CoA ⇌ H+ + NADH + 3-Oxo-OPC4-CoA | cytosol | 1.1.1.35 | NZ_CP016278_1_3775333_3777411 or NZ_CP016278_1_683472_685577 | -
rxn07727 | Acetyl-CoA + (4Z,7Z,10Z,13Z,16Z,19Z)-Docosahexaenoyl-CoA ⇌ CoA + (6Z,9Z,12Z,15Z,18Z,21Z)-3-Oxotetracosahexa-6,9,12,15,18,21-enoyl-CoA | cytosol | 2.3.1.9, 2.3.1.16 | NZ_CP016278_1_1199735_1200904 or NZ_CP016278_1_824498_825670 | -
rxn07743 | Acetyl-CoA + (4Z,7Z,10Z,13Z,16Z)-Docosapentaenoyl-CoA ⇌ CoA + (6Z,9Z,12Z,15Z,18Z)-3-Oxotetracosapenta-6,9,12,15,18-enoyl-CoA | cytosol | 2.3.1.9, 2.3.1.16 | NZ_CP016278_1_1199735_1200904 or NZ_CP016278_1_824498_825670 | -
7-methyl-3-oxo-6-octenoyl-CoA:acetyl-CoA C-acyltransferase | CoA + 7-Methyl-3-oxo-6-octenoyl-CoA ⇌ Acetyl-CoA + 5-Methylhex-4-enoyl-CoA | cytosol | 2.3.1.9, 2.3.1.16 | NZ_CP016278_1_1199735_1200904 or NZ_CP016278_1_824498_825670 | -
3-methylcrotonyl-CoA:acetyl-CoA C-acyltransferase | CoA + 5-Methyl-3-oxo-4-hexenoyl-CoA ⇌ H+ + Acetyl-CoA + Dimethylacryloyl-CoA | cytosol | 2.3.1.9, 2.3.1.16 | NZ_CP016278_1_1199735_1200904 or NZ_CP016278_1_824498_825670 | -
3-Hydroxyisopentyl-CoA hydro-lyase | 3-Hydroxyisovaleryl-CoA ⇌ H2O + H+ + Dimethylacryloyl-CoA | cytosol | 4.2.1.17 | NZ_CP016278_1_3775399_3777378 or NZ_CP016278_1_683529_685577 | -
Butanoyl-CoA:oxygen 2-oxidoreductase | Crotonyl-CoA + FADH2 → H+ + FAD + Butyryl-CoA | cytosol | 1.3.8.1 | NZ_CP016278_1_2640810_2639023 or NZ_CP016278_1_488880_490616 or NZ_CP016278_1_688460_690325 | -
Butanoate:CoA ligase (AMP-forming) | ATP + CoA + Butyrate → PPi + H+ + AMP + Butyryl-CoA | cytosol | 6.2.1.3 | NZ_CP016278_1_2692444_2694141 or NZ_CP016278_1_3506630_3508318 | -
(S)-3-Hydroxybutanoyl-CoA:NAD+ oxidoreductase | NAD + (S)-3-Hydroxybutyryl-CoA ⇌ H+ + NADH + Acetoacetyl-CoA | cytosol | 1.1.1.35 | NZ_CP016278_1_3775333_3777411 or NZ_CP016278_1_683472_685577 | -
2-Methylpropanoyl-CoA:oxygen 2,3-oxidoreductase | O2 + 2 Isobutyryl-CoA → 2 H2O + 2 Methacrylyl-CoA | cytosol | 1.3.8.1 | NZ_CP016278_1_2640810_2639023 or NZ_CP016278_1_488880_490616 or NZ_CP016278_1_688460_690325 | -
(S)-3-Hydroxyisobutyryl-CoA hydro-lyase | H2O + Methacrylyl-CoA ⇌ (S)-3-Hydroxyisobutyryl-CoA | cytosol | 4.2.1.17 | NZ_CP016278_1_3775399_3777378 or NZ_CP016278_1_683529_685577 | -
Enoyl-CoA hydratase | H2O + H+ + Methacrylyl-CoA ⇌ 3-Hydroxyisobutyryl-CoA | cytosol | 4.2.1.17 | NZ_CP016278_1_3775399_3777378 or NZ_CP016278_1_683529_685577 | -
3-Hydroxypropionyl-CoA hydro-lyase | 3-Hydroxypropanoyl-CoA ⇌ H2O + Acrylyl-CoA | cytosol | 4.2.1.17 | NZ_CP016278_1_3775399_3777378 or NZ_CP016278_1_683529_685577 | -
(S)-3-Hydroxydodecanoyl-CoA hydro-lyase | (S)-3-Hydroxydodecanoyl-CoA ⇌ H2O + (2E)-Dodecenoyl-CoA | cytosol | 4.2.1.17 | NZ_CP016278_1_3775399_3777378 or NZ_CP016278_1_683529_685577 | -
(2S,3S)-3-Hydroxy-2-methylbutanoyl-CoA hydro-liase | 2-methyl-3-hydroxy-butyryl-CoA ⇌ H2O + Tiglyl-CoA | cytosol | 4.2.1.17 | NZ_CP016278_1_3775399_3777378 or NZ_CP016278_1_683529_685577 | -
2-methyl-branched-chain-acyl-CoA:NAD+ 2-oxidoreductase | H+ + NADH + Tiglyl-CoA → NAD + 2-Methylbutyryl-CoA | cytosol | 1.3.8.5, 1.3.1.52 | - | -
(S)-2-methylbutanoyl-CoA:oxygen 2,3-oxidoreductase | O2 + 2 2-Methylbutyryl-CoA → 2 H2O + 2 Tiglyl-CoA | cytosol | 1.3.8.1 | NZ_CP016278_1_2640810_2639023 or NZ_CP016278_1_488880_490616 or NZ_CP016278_1_688460_690325 | -
Enoyl-CoA-hydratase-1 | H2O + H+ + Tiglyl-CoA ⇌ 3-Hydroxy-2-methyl-butyryl-CoA | cytosol | 4.2.1.17 | NZ_CP016278_1_3775399_3777378 or NZ_CP016278_1_683529_685577 | -
(S)-3-Hydroxyhexadecanoyl-CoA hydro-lyase | (S)-3-Hydroxyhexadecanoyl-CoA ⇌ H2O + (2E)-Hexadecenoyl-CoA | cytosol | 4.2.1.17 | NZ_CP016278_1_3775399_3777378 or NZ_CP016278_1_683529_685577 | -
(S)-Hydroxydecanoyl-CoA hydro-lyase | (S)-Hydroxydecanoyl-CoA ⇌ H2O + (2E)-Decenoyl-CoA | cytosol | 4.2.1.17 | NZ_CP016278_1_3775399_3777378 or NZ_CP016278_1_683529_685577 | -
(S)-Hydroxyoctanoyl-CoA hydro-lyase | (S)-Hydroxyoctanoyl-CoA ⇌ H2O + (2E)-Octenoyl-CoA | cytosol | 4.2.1.17 | NZ_CP016278_1_3775399_3777378 or NZ_CP016278_1_683529_685577 | -
(S)-Hydroxyhexanoyl-CoA hydro-lyase | (S)-Hydroxyhexanoyl-CoA ⇌ H2O + (2E)-Hexenoyl-CoA | cytosol | 4.2.1.17 | NZ_CP016278_1_3775399_3777378 or NZ_CP016278_1_683529_685577 | -
Hexanoyl-CoA:(acceptor) 2,3-oxidoreductase | H+ + FAD + Hexanoyl-CoA ⇌ FADH2 + (2E)-Hexenoyl-CoA | cytosol | 1.3.8.8 | NZ_CP016278_1_2640810_2639023 or NZ_CP016278_1_488880_490616 or NZ_CP016278_1_688460_690325 | -
3alpha,7alpha,24-trihydroxy-5beta-cholestanoyl-CoA:NAD+ oxidoreductase | NAD + 3alpha,7alpha,24-Trihydroxy-5beta-cholestanoyl-CoA ⇌ H+ + NADH + 3alpha,7alpha-Dihydroxy-5beta-24-oxocholestanoyl-CoA | cytosol | 1.1.1.35 | NZ_CP016278_1_3775333_3777411 or NZ_CP016278_1_683472_685577 | -
acetyl-CoA C-acyltransferase, putative / 3-ketoacyl-CoA thiolase, putative | CoA + 3alpha,7alpha-Dihydroxy-5beta-24-oxocholestanoyl-CoA → Propionyl-CoA + Chenodeoxyglycocholoyl-CoA | cytosol | 2.3.1.9, 2.3.1.16 | NZ_CP016278_1_1199735_1200904 or NZ_CP016278_1_824498_825670 | -
3alpha,7alpha,12alpha,24-tetrahydroxy-5beta-cholestanoyl-CoA:NAD+ oxidoreductase | NAD + 3alpha,7alpha,12alpha,24-Tetrahydroxy-5beta-cholestanoyl-CoA ⇌ H+ + NADH + 3alpha,7alpha,12alpha-Trihydroxy-5beta-24-oxocholestanoyl-CoA | cytosol | 1.1.1.35 | NZ_CP016278_1_3775333_3777411 or NZ_CP016278_1_683472_685577 | -
3alpha,7alpha,12alpha,24-tetrahydroxy-5beta-cholestanoyl-CoA:NAD+ oxidoreductase | NAD + (24R,25R)-3alpha,7alpha,12alpha,24-Tetrahydroxy-5beta-cholestan-26- oyl-CoA ⇌ H+ + NADH + 3alpha,7alpha,12alpha-Trihydroxy-5beta-24-oxocholestanoyl-CoA | cytosol | 1.1.1.35 | NZ_CP016278_1_3775333_3777411 or NZ_CP016278_1_683472_685577 | -
(3S)-3-Hydroxyacyl-CoA:NAD+ oxidoreductase | NAD + (Hydroxymethylphenyl)succinyl-CoA ⇌ H+ + NADH + Benzoylsuccinyl-CoA | cytosol | 1.1.1.35 | NZ_CP016278_1_3775333_3777411 or NZ_CP016278_1_683472_685577 | -
cis-2-Methyl-5-isopropylhexa-2,5-dienoyl-CoA hydro-lyase | H2O + cis-2-Methyl-5-isopropylhexa-2,5-dienoyl-CoA ⇌ 3-Hydroxy-2,6-dimethyl-5-methylene-heptanoyl-CoA | cytosol | 4.2.1.17 | NZ_CP016278_1_3775399_3777378 or NZ_CP016278_1_683529_685577 | -
trans-2-Methyl-5-isopropylhexa-2,5-dienoyl-CoA hydro-lyase | H2O + trans-2-Methyl-5-isopropylhexa-2,5-dienoyl-CoA ⇌ 3-Hydroxy-2,6-dimethyl-5-methylene-heptanoyl-CoA | cytosol | 4.2.1.17 | NZ_CP016278_1_3775399_3777378 or NZ_CP016278_1_683529_685577 | -
(S)-3-hydroxyacyl-CoA:NAD+ oxidoreductase | H+ + NADH + 3-Oxoadipyl-CoA → NAD + (3S)-3-Hydroxyadipyl-CoA | cytosol | 1.1.1.35 | NZ_CP016278_1_3775333_3777411 or NZ_CP016278_1_683472_685577 | -
(3S)-3-hydroxyacyl-CoA hydro-lyase | H2O + 5-Carboxy-2-pentenoyl-CoA ⇌ H+ + (3S)-3-Hydroxyadipyl-CoA | cytosol | 4.2.1.17 | NZ_CP016278_1_3775399_3777378 or NZ_CP016278_1_683529_685577 | -
(3S)-3-Hydroxyacyl-CoA hydro-lyase | (S)-3-Hydroxyacyl-CoA ⇌ H2O + trans-2-Enoyl-CoA | cytosol | 4.2.1.17 | NZ_CP016278_1_3775399_3777378 or NZ_CP016278_1_683529_685577 | -
(3R)-3-Hydroxyacyl-CoA hydro-lyase | (R)-3-Hydroxyacyl-CoA ⇌ H2O + cis-2,3-Dehydroacyl-CoA | cytosol | 4.2.1.17 | NZ_CP016278_1_3775399_3777378 or NZ_CP016278_1_683529_685577 | -
rxn07679 | 3-Hydroxy-OPC8-CoA ⇌ H2O + trans-2-Enoyl-OPC8-CoA | cytosol | 4.2.1.17 | NZ_CP016278_1_3775399_3777378 or NZ_CP016278_1_683529_685577 | -
rxn07683 | 3-Hydroxy-OPC6-CoA ⇌ H2O + trans-2-Enoyl-OPC6-CoA | cytosol | 4.2.1.17 | NZ_CP016278_1_3775399_3777378 or NZ_CP016278_1_683529_685577 | -
rxn07687 | 3-Hydroxy-OPC4-CoA ⇌ H2O + trans-2-Enoyl-OPC4-CoA | cytosol | 4.2.1.17 | NZ_CP016278_1_3775399_3777378 or NZ_CP016278_1_683529_685577 | -
3-hydroxy-5-methylhex-4-enoyl-CoA hydro-lyase | H2O + (2E)-5-Methylhexa-2,4-dienoyl-CoA ⇌ 3-Hydroxy-5-methylhex-4-enoyl-CoA | cytosol | 4.2.1.17 | NZ_CP016278_1_3775399_3777378 or NZ_CP016278_1_683529_685577 | -
3-hydroxy-5-methylhex-4-enoyl-CoA:NAD+ oxidoreductase | NAD + 3-Hydroxy-5-methylhex-4-enoyl-CoA ⇌ H+ + NADH + 5-Methyl-3-oxo-4-hexenoyl-CoA | cytosol | 1.1.1.35 | NZ_CP016278_1_3775333_3777411 or NZ_CP016278_1_683472_685577 | -
3-hydroxyacyl-CoA dehydratase (3-hydroxyoctadecanoyl-CoA) | (S)-3-Hydroxyoctadecanoyl-CoA ⇌ H2O + (2E)-Octadecenoyl-CoA | cytosol | 4.2.1.17 | NZ_CP016278_1_3775399_3777378 or NZ_CP016278_1_683529_685577 | -
3-hydroxyacyl-CoA dehydrogenase (3-oxooctadecanoyl-CoA) | NAD + (S)-3-Hydroxyoctadecanoyl-CoA → H+ + NADH + 3-Oxostearoyl-CoA | cytosol | 1.1.1.35 | NZ_CP016278_1_3775333_3777411 or NZ_CP016278_1_683472_685577 | -
3-ketoacyl-CoA thiolase | CoA + 3-Oxostearoyl-CoA → H+ + Acetyl-CoA + Palmitoyl-CoA | cytosol | 2.3.1.9, 2.3.1.16 | NZ_CP016278_1_1199735_1200904 or NZ_CP016278_1_824498_825670 | -
3-Hydroxy-2-methylpropanoate:NAD+ oxidoreductase | NAD + (2R)-3-hydroxy-2-methylpropanoate ⇌ H+ + NADH + (2S)-2-methyl-3-oxopropanoate | cytosol | 1.1.1.35 | NZ_CP016278_1_3775333_3777411 or NZ_CP016278_1_683472_685577 or NZ_CP016278_1_1116333_1117208 | -

Genes: NZ_CP016278_1_1199735_1200904, NZ_CP016278_1_824498_825670, NZ_CP016278_1_2640810_2639023, NZ_CP016278_1_488880_490616, NZ_CP016278_1_688460_690325, NZ_CP016278_1_2692444_2694141, NZ_CP016278_1_3506630_3508318, NZ_CP016278_1_3775333_3777411, NZ_CP016278_1_683472_685577, NZ_CP016278_1_3775399_3777378, NZ_CP016278_1_683529_685577, NZ_CP016278_1_1116333_1117208